Bacterial secretion system - Staphylococcus aureus subsp. aureus CN1 (CA-MRSA)
KEGG pathway saun03070
Organism: Staphylococcus aureus subsp. aureus CN1 (CA-MRSA) (Prokaryotes > Bacteria > Bacilli > Staphylococcus)
Projected from a reference pathway through KEGG orthologs, so not all of it need apply to this organism.
Class: Environmental Information Processing > Membrane transport

[Genes]
  SAKOR_01584: Protein translocase subunit secD [K12257]
  SAKOR_00521: Protein translocase subunit secE [K03073]
  SAKOR_00782: Protein translocase subunit secG [K03075]
  SAKOR_02192: Protein translocase subunit secY [K03076]
  SAKOR_02654: Protein translocase subunit secY [K03076]
  SAKOR_01585: Protein translocase subunit YajC [K03210]
  SAKOR_02057: 60 kDa inner membrane protein YIDC [K03217]
  SAKOR_00755: Protein translocase subunit secA [K03070; EC 7.4.2.8]
  SAKOR_02650: Protein translocase subunit secA [K03070; EC 7.4.2.8]
  SAKOR_01162: Cell division protein ftsY [K03110]
  SAKOR_01164: Signal recognition particle, subunit ffh/srp54 [K03106; EC 3.6.5.4]
  SAKOR_00343: Sec-independent protein translocase protein tatA [K03116]
  SAKOR_00342: Sec-independent protein translocase protein tatC [K03118]
